One subsystem of Path2Models BMID000000140739, a genome-scale metabolic model of Koribacter versatilis (strain Ellin345): 27 reactions and 54 genes.
The model assigns no subsystems; reactions are grouped by the KEGG pathway of their KEGG reaction, so a group may be only a fragment of its pathway. Arrows are two-way because the pipeline did not curate directions.

1. isocitrate hydro-lyase (cis-aconitate-forming), EC 4.2.1.3
   H2O + cis-aconitate(3-) ⇌ isocitrate(3-)  (intracellular)
   Genes: Acid345_0224

2. isocitrate glyoxylate-lyase (succinate-forming), EC 4.1.3.1
   isocitrate(3-) ⇌ succinate(2-) + glyoxylate  (intracellular)
   Genes: Acid345_4706

3. acetyl-CoA:glyoxylate C-acetyltransferase (thioester-hydrolysing, carboxymethyl-forming), EC 2.3.3.9, 4.1.3.2
   H2O + acetyl-CoA(4-) + glyoxylate ⇌ H(+) + CoA + (S)-malate  (intracellular)
   Genes: Acid345_4707 or MetaCyc_GHL8_4759_MONOMER

4. (S)-malate:NAD+ oxidoreductase, EC 1.1.1.299, 1.1.1.37, 1.1.1.38
   H(+) + NADH(2-) + oxaloacetate ⇌ NAD(+) + (S)-malate  (intracellular)
   Genes: Acid345_1951 or MetaCyc_GHL8_1495_MONOMER or MetaCyc_GHL8_1967_MONOMER

5. (S)-Malate:CoA ligase (ADP-forming), EC 6.2.1.9
   CoA + ATP + (S)-malate ⇌ (S)-malyl-CoA + ADP + phosphate  (intracellular)
   Genes: MetaCyc_GHL8_3905_MONOMER

6. (3S)-3-carboxy-3-hydroxypropanoyl-CoA glyoxylate-lyase (acetyl-CoA-forming), EC 4.1.3.24
   acetyl-CoA(4-) + glyoxylate ⇌ (S)-malyl-CoA  (intracellular)
   Genes: MetaCyc_GHL8_2987_MONOMER

7. D-Glycerate:NAD+ 2-oxidoreductase, EC 1.1.1.26, 1.1.1.29, 1.1.1.79, 1.1.1.81
   H(+) + NADH(2-) + 3-hydroxypyruvate ⇌ D-glycerate + NAD(+)  (intracellular)
   Genes: Acid345_1043

8. D-Glycerate:NADP+ 2-oxidoreductase, EC 1.1.1.79, 1.1.1.81, 1.1.1.92
   H(+) + 3-hydroxypyruvate + NADPH ⇌ D-glycerate + NADP(+)  (intracellular)
   Genes: Acid345_1043 or MetaCyc_GHL8_1052_MONOMER

9. (R)-Glycerate:NAD+ oxidoreductase, EC 1.1.1.-, 1.1.1.60
   H(+) + NADH(2-) + 2-hydroxy-3-oxopropanoate ⇌ D-glycerate + NAD(+)  (intracellular)
   Genes: Acid345_1903

10. (R)-Glycerate:NADP+ oxidoreductase, EC 1.1.1.60
   H(+) + 2-hydroxy-3-oxopropanoate + NADPH ⇌ D-glycerate + NADP(+)  (intracellular)
   Genes: Acid345_1903 or MetaCyc_GHL8_1918_MONOMER

11. Formate:NAD+ oxidoreductase, EC 1.2.1.2
   formate + NAD(+) ⇌ NADH(2-) + CO(2)  (intracellular)
   Genes: Acid345_0453 or Acid345_0454 or Acid345_0869 or Acid345_0870 or Acid345_2291 or Acid345_2292 or MetaCyc_GHL8_459_MONOMER or MetaCyc_GHL8_878_MONOMER or MetaCyc_GHL8_879_MONOMER or MetaCyc_GHL8_2312_MONOMER or MetaCyc_GHL8_2313_MONOMER

12. glycine synthase, EC 1.4.4.2, 1.8.1.4, 2.1.2.10
   glycine + (6S)-5,6,7,8-tetrahydrofolate + NAD(+) ⇌ NADH(2-) + CO(2) + NH4(+) + (6R)-5,10-methylenetetrahydrofolate  (intracellular)
   Genes: Acid345_2460 or Acid345_1269 or Acid345_2461 or Acid345_2628 or MetaCyc_GHL8_2813_MONOMER

13. 5,10-Methylenetetrahydrofolate:glycine hydroxymethyltransferase, EC 2.1.2.1
   (6R)-5,10-methylenetetrahydrofolate + H2O + glycine ⇌ L-serine + (6S)-5,6,7,8-tetrahydrofolate  (intracellular)
   Genes: Acid345_1264 or Acid345_1269 or Acid345_2461 or Acid345_2628 or MetaCyc_GHL8_1275_MONOMER

14. L-Serine:glyoxylate aminotransferase, EC 2.6.1.45
   L-serine + glyoxylate ⇌ glycine + 3-hydroxypyruvate  (intracellular)
   Genes: Acid345_1264 or MetaCyc_GHL8_114_MONOMER

15. 10-Formyltetrahydrofolate amidohydrolase, EC 3.5.1.10
   H2O + 10-formyltetrahydrofolate(2-) ⇌ H(+) + formate + (6S)-5,6,7,8-tetrahydrofolate  (intracellular)

16. L-Glutamate:ammonia ligase (ADP-forming), EC 6.3.1.2
   H(+) + L-glutamine zwitterion + ADP + phosphate ⇌ NH4(+) + ATP + L-glutamate  (intracellular)
   Genes: Acid345_0166 or Acid345_3142 or MetaCyc_GHL8_166_MONOMER or MetaCyc_GHL8_3167_MONOMER

17. citrate hydro-lyase (cis-aconitate-forming), EC 4.2.1.3, 4.2.1.4
   H2O + cis-aconitate(3-) ⇌ citrate  (intracellular)
   Genes: Acid345_0224 or MetaCyc_GHL8_225_MONOMER

18. acetyl-CoA:oxaloacetate C-acetyltransferase (thioester-hydrolysing), EC 2.3.3.1, 2.3.3.3, 4.1.3.7
   H2O + acetyl-CoA(4-) + oxaloacetate ⇌ H(+) + CoA + citrate  (intracellular)
   Genes: Acid345_2276 or Acid345_2962 or Acid345_2963 or MetaCyc_GHL8_2297_MONOMER

19. Acetyl-CoA:acetyl-CoA C-acetyltransferase, EC 2.3.1.16, 2.3.1.9
   CoA + acetoacetyl-CoA(4-) ⇌ 2 acetyl-CoA(4-)  (intracellular)
   Genes: Acid345_3239

20. (R)-Methylmalonyl-CoA CoA-carbonylmutase, EC 5.4.99.2
   succinyl-CoA(5-) ⇌ (R)-methylmalonyl-CoA(5-)  (intracellular)
   Genes: Acid345_1023 or Acid345_1432 or Acid345_1454

21. Methylmalonyl-CoA epimerase, EC 5.1.99.1
   (R)-methylmalonyl-CoA(5-) ⇌ (S)-methylmalonyl-CoA(5-)  (intracellular)
   Genes: Acid345_4302

22. Propanoyl-CoA:carbon-dioxide ligase (ADP-forming), EC 6.4.1.3
   H(+) + (S)-methylmalonyl-CoA(5-) + ADP + phosphate ⇌ ATP + bicarbonate + propionyl-CoA(4-)  (intracellular)
   Genes: Acid345_4697

23. 2-Phosphoglycolate phosphohydrolase, EC 3.1.3.18
   H2O + 2-phosphonatoglycolate(3-) ⇌ glycolate + phosphate  (intracellular)
   Genes: Acid345_1784 or MetaCyc_GHL8_1796_MONOMER

24. (3R)-3-Hydroxybutanoyl-CoA hydro-lyase, EC 1.1.1.36, 4.2.1.55
   H2O + crotonoyl-CoA(4-) ⇌ (R)-3-hydroxybutanoyl-CoA(4-)  (intracellular)
   Genes: Acid345_1213 or MetaCyc_GHL8_1224_MONOMER

25. (2S)-ethylmalonyl-CoA epimerase, EC 5.1.99.1
   (2S)-ethylmalonyl-CoA ⇌ (S)-ethylmalonyl-CoA  (intracellular)
   Genes: Acid345_4302

26. D-Ribulose 1,5-bisphosphate oxygenase, EC 4.1.1.-, 4.1.1.39
   2 H(+) + 3-phospho-D-glycerate + 2-phosphonatoglycolate(3-) ⇌ D-ribulose 1,5-bisphosphate(4-) + dioxygen  (intracellular)
   Genes: Acid345_2787

27. hydrogen-peroxide:hydrogen-peroxide oxidoreductase, EC 1.11.1.21, 1.11.1.6
   2 H2O + dioxygen ⇌ 2 hydrogen peroxide  (intracellular)
   Genes: MetaCyc_GHL8_1368_MONOMER or MetaCyc_GHL8_1685_MONOMER

Subsystem: Glyoxylate and dicarboxylate metabolism